Glycerophospholipid metabolism in Escherichia coli (genome 562.28692)
Subsystem of BiGGr 562_28692, a genome-scale metabolic model of Escherichia coli (genome 562.28692). It holds 39 reactions and 11 genes.
The model file names no subsystems; reactions are grouped by the subsystem or pathway that their identifiers have in BiGG, VMH, KEGG or MetaCyc, so a group may be only a fragment of its pathway.

- choline alfoscerate + H2O -> choline + sn-glycerol 3-phosphate(2-) + hydron in the cytosol. Glycerophosphodiester phosphodiesterase (Glycerophosphocholine) (EC 3.1.4.2, 3.1.4.46), encoded by AADPMOIP_00010. Rhea 16061.
- CTP(4-) + hydron + 1,2-dihexadecanoyl-sn-glycerol-3-phosphate(2-) -> CDP-dipalmitoyl-sn-glycerol(2-) + diphosphate(3-) in the cytosol. CDP-diacylglycerol synthetase (n-C16:0) (EC 2.7.7.41), encoded by AADPMOIP_04228.
- CDP-dipalmitoyl-sn-glycerol(2-) + H2O -> cytidine 5'-monophosphate(2-) + 2 hydron + 1,2-dihexadecanoyl-sn-glycerol-3-phosphate(2-) in the cytosol. CDP-Diacylglycerol pyrophostatase (n-C16:0) (EC 3.6.1.26), encoded by AADPMOIP_04966.
- hydroxyacetone + hydron + NADH(2-) -> (R)-propane-1,2-diol + NAD(1-) in the cytosol. aldose reductase (acetol), encoded by AADPMOIP_04935.
- H2O + 1,2-dihexadecanoyl-sn-glycerol-3-phosphate(2-) -> 1,2-dipalmitoyl-sn-glycerol + phosphate in the cytosol. Phosphatidate phosphatase (n-C16:0) (EC 3.1.3.4), encoded by AADPMOIP_02672. Rhea 43236.
- 1,2-dipalmitoyl-sn-glycerol + ATP(4-) -> ADP(3-) + hydron + 1,2-dihexadecanoyl-sn-glycerol-3-phosphate(2-) in the cytosol. diacylglycerol kinase (n-C16:0) (EC 2.7.1.107), encoded by AADPMOIP_04832. Rhea 63324.
- 1-(sn-glycero-3-O-phosphonato)-1D-myo-inositol + H2O -> sn-glycerol 3-phosphate(2-) + hydron + myo-inositol in the cytosol. Glycerophosphodiester phosphodiesterase (Glycerophosphoinositol) (EC 3.1.4.44), encoded by AADPMOIP_00010. Rhea 16501.
- choline alfoscerate + H2O -> choline + sn-glycerol 3-phosphate(2-) + hydron in the periplasm. Glycerophosphodiester phosphodiesterase (Glycerophosphocholine) (EC 3.1.4.2, 3.1.4.46), encoded by AADPMOIP_01459. Rhea 16061.
- 1-(sn-glycero-3-O-phosphonato)-1D-myo-inositol + H2O -> sn-glycerol 3-phosphate(2-) + hydron + myo-inositol in the periplasm. Glycerophosphodiester phosphodiesterase (Glycerophosphoinositol) (EC 3.1.4.44), encoded by AADPMOIP_01459. Rhea 16501.
- sn-glycero-3-phosphoserine(1-) + H2O -> sn-glycerol 3-phosphate(2-) + hydron + L-serine in the periplasm. Glycerophosphodiester phosphodiesterase (Glycerophosphoserine) (EC 3.1.4.46), encoded by AADPMOIP_01459. Rhea 29875.
- sn-glycero-3-phosphoglycerol(1-) + H2O -> sn-glycerol 3-phosphate(2-) + glycerol + hydron in the cytosol. Glycerophosphodiester phosphodiesterase (Glycerophosphoglycerol) (EC 3.1.4.46), encoded by AADPMOIP_00010. Rhea 29907.
- PE(0:0/14:0) + H2O -> glycerophosphatidylethanolamine + hydron + tetradecanoate in the cytosol. Lysophospholipase L2 (2-acylglycerophosphoethanolamine, n-C14:0), encoded by AADPMOIP_05064.
- glycerophosphatidylethanolamine + H2O -> ethanolaminium(1+) + sn-glycerol 3-phosphate(2-) + hydron in the cytosol. Glycerophosphodiester phosphodiesterase (Glycerophosphoethanolamine) (EC 3.1.4.2, 3.1.4.46), encoded by AADPMOIP_00010.
- H2O + 1,2-dihexadecanoyl-sn-glycero-3-phosphoethanolamine zwitterion -> 2-hexadecanoyl-sn-glycero-3-phosphoethanolamine zwitterion + hydron + hexadecanoate in the periplasm. Phospholipase A1 (phosphatidylethanolamine, n-C16:0) (periplasm) (EC 3.1.1.32), encoded by AADPMOIP_05068.
- 2-octadecanoyl-sn-glycero-3-phosphoethanolamine + H2O -> glycerophosphatidylethanolamine + hydron + octadecanoate in the cytosol. Lysophospholipase L2 (2-acylglycerophosphoethanolamine, n-C18:0) (EC 3.1.1.5), encoded by AADPMOIP_05064.
- 2-octadecanoyl-sn-glycero-3-phosphoethanolamine + ATP(4-) + octadecanoate -> adenosine 5'-monophosphate(2-) + 1,2-distearoylphosphatidylethanolamine zwitterion + diphosphate(3-) in the cytosol. 2-acyl-glycerophospho-ethanolamine acyltransferase (n-C18:0) (EC 2.3.1.40), encoded by AADPMOIP_00757.
- H2O + 1,2-distearoylphosphatidylethanolamine zwitterion -> 2-octadecanoyl-sn-glycero-3-phosphoethanolamine + hydron + octadecanoate in the periplasm. Phospholipase A1 (phosphatidylethanolamine, n-C18:0) (periplasm) (EC 3.1.1.32), encoded by AADPMOIP_05068.
- H2O + 1,2-dimyrsitoylphosphatidate(2-) -> 1,2 ditetradecanoylglycerol + phosphate in the periplasm. Phosphatidate phosphatase (periplasmic, n-C14:0), encoded by AADPMOIP_02672.
- H2O + 1,2-dihexadecanoyl-sn-glycerol-3-phosphate(2-) -> 1,2-dipalmitoyl-sn-glycerol + phosphate in the periplasm. Phosphatidate phosphatase (periplasmic, n-C16:0) (EC 3.1.3.4), encoded by AADPMOIP_02672. Rhea 43236.
- sn-glycero-3-phosphoserine(1-) + H2O -> sn-glycerol 3-phosphate(2-) + hydron + L-serine in the cytosol. Glycerophosphodiester phosphodiesterase (Glycerophosphoserine) (EC 3.1.4.46), encoded by AADPMOIP_00010. Rhea 29875.
- 1-octadecanoyl-sn-glycero-3-phospho-(1'-sn-glycerol)(1-) + H2O -> sn-glycero-3-phosphoglycerol(1-) + hydron + octadecanoate in the periplasm. Lysophospholipase L1 (2-acylglycerophosphoglycerol, n-C18:0) (periplasm), encoded by AADPMOIP_03926.
- sn-glycero-3-phosphoglycerol(1-) + H2O -> sn-glycerol 3-phosphate(2-) + glycerol + hydron in the periplasm. Glycerophosphodiester phosphodiesterase (Glycerophosphoglycerol) (EC 3.1.4.46), encoded by AADPMOIP_01459. Rhea 29907.
- 1-hexadecanoyl-sn-glycero-3-phospho-(1'-sn-glycerol)(1-) + H2O -> sn-glycero-3-phosphoglycerol(1-) + hydron + hexadecanoate in the periplasm. Lysophospholipase L1 (2-acylglycerophosphoglycerol, n-C16:0) (periplasm), encoded by AADPMOIP_03926.
- H2O + 1,2-dihexadecanoyl-sn-glycero-3-phosphoethanolamine zwitterion -> 1-hexadecanoyl-sn-glycero-3-phosphoethanolamine zwitterion + hydron + hexadecanoate in the periplasm. Phospholipase A2 (phosphatidylethanolamine, n-C16:0) (periplasm), encoded by AADPMOIP_05068. Rhea 62100.
- 1-hexadecanoyl-sn-glycero-3-phosphoethanolamine zwitterion + H2O -> glycerophosphatidylethanolamine + hydron + hexadecanoate in the periplasm. Lysophospholipase L1 (2-acylglycerophosphoethanolamine, n-C16:0) (periplasm), encoded by AADPMOIP_03926.
- glycerophosphatidylethanolamine + H2O -> ethanolaminium(1+) + sn-glycerol 3-phosphate(2-) + hydron in the periplasm. Glycerophosphodiester phosphodiesterase (Glycerophosphoethanolamine) (EC 3.1.4.2, 3.1.4.46), encoded by AADPMOIP_01459.
- 1-stearoyl-sn-glycero-3-phosphate(2-) + H2O -> sn-glycerol 3-phosphate(2-) + hydron + octadecanoate in the periplasm. Lysophospholipase L1 (2-acylglycerophosphotidate, n-C18:0) (periplasm) (EC 3.1.1.5), encoded by AADPMOIP_03926.
- 1-myristoyl-sn-glycero-3-phosphoethanolamine zwitterion + H2O -> glycerophosphatidylethanolamine + hydron + tetradecanoate in the periplasm. Lysophospholipase L1 (2-acylglycerophosphoethanolamine, n-C14:0) (periplasm), encoded by AADPMOIP_03926.
- 1-tetradecanoyl-sn-glycero-3-phospho-(1'-sn-glycerol)(1-) + H2O -> sn-glycero-3-phosphoglycerol(1-) + hydron + tetradecanoate in the periplasm. Lysophospholipase L1 (2-acylglycerophosphoglycerol, n-C14:0) (periplasm), encoded by AADPMOIP_03926.
- 2-hexadecanoyl-sn-glycero-3-phosphoethanolamine zwitterion + H2O -> glycerophosphatidylethanolamine + hydron + hexadecanoate in the cytosol. Lysophospholipase L2 (2-acylglycerophosphoethanolamine, n-C16:0) (EC 3.1.1.5), encoded by AADPMOIP_05064.
- 2-hexadecanoyl-sn-glycero-3-phosphoethanolamine zwitterion + ATP(4-) + hexadecanoate -> adenosine 5'-monophosphate(2-) + 1,2-dihexadecanoyl-sn-glycero-3-phosphoethanolamine zwitterion + diphosphate(3-) in the cytosol. 2-acyl-glycerophospho-ethanolamine acyltransferase (n-C16:0) (EC 2.3.1.40), encoded by AADPMOIP_00757.
- H2O + 1,2-dihexadecanoyl-sn-glycerol-3-phosphate(2-) -> 1-palmitoyl-sn-glycerol 3-phosphate(2-) + hydron + hexadecanoate in the periplasm. Phospholipase A2 (phosphatidate, n-C16:0) (periplasm) (EC 3.1.1.4), encoded by AADPMOIP_05068. Rhea 63304.
- 1-palmitoyl-sn-glycerol 3-phosphate(2-) + H2O -> sn-glycerol 3-phosphate(2-) + hydron + hexadecanoate in the periplasm. Lysophospholipase L1 (2-acylglycerophosphotidate, n-C16:0) (periplasm) (EC 3.1.1.5), encoded by AADPMOIP_03926. Rhea 49092.
- 1-lauroyl-sn-glycerol 3-phosphate(2-) + H2O -> dodecanoate + sn-glycerol 3-phosphate(2-) + hydron in the periplasm. Lysophospholipase L1 (2-acylglycerophosphotidate, n-C12:0) (periplasm) (EC 3.1.1.5), encoded by AADPMOIP_03926.
- PE(12:0/0:0) + H2O -> dodecanoate + glycerophosphatidylethanolamine + hydron in the periplasm. Lysophospholipase L1 (2-acylglycerophosphoethanolamine, n-C12:0) (periplasm), encoded by AADPMOIP_03926.
- H2O + 1,2-distearoylphosphatidylethanolamine zwitterion -> 1-stearoyl-sn-glycero-3-phosphoethanolamine + hydron + octadecanoate in the periplasm. Phospholipase A2 (phosphatidylethanolamine, n-C18:0) (periplasm), encoded by AADPMOIP_05068.
- 1-stearoyl-sn-glycero-3-phosphoethanolamine + H2O -> glycerophosphatidylethanolamine + hydron + octadecanoate in the periplasm. Lysophospholipase L1 (2-acylglycerophosphoethanolamine, n-C18:0) (periplasm), encoded by AADPMOIP_03926.
- 1,2 ditetradecanoylglycerol + ATP(4-) -> ADP(3-) + hydron + 1,2-dimyrsitoylphosphatidate(2-) in the cytosol. diacylglycerol kinase (n-C14:0), encoded by AADPMOIP_04832.
- H2O + 1,2-dimyrsitoylphosphatidate(2-) -> 1,2 ditetradecanoylglycerol + phosphate in the cytosol. Phosphatidate phosphatase (n-C14:0), encoded by AADPMOIP_02672.

Genes: AADPMOIP_00010, AADPMOIP_01459, AADPMOIP_05064, AADPMOIP_05068, AADPMOIP_00757, AADPMOIP_04228, AADPMOIP_02672, AADPMOIP_04966, AADPMOIP_04935, AADPMOIP_03926, AADPMOIP_04832